Tyrosine metabolism in Sodalis glossinidius (strain morsitans)
Subsystem of Path2Models BMID000000141253, a genome-scale metabolic model of Sodalis glossinidius (strain morsitans). It holds 7 reactions and 6 genes.
The model assigns no subsystems; reactions are grouped by the KEGG pathway of their KEGG reaction, so a group may be only a fragment of its pathway. Arrows are two-way because the pipeline did not curate directions.

reaction | equation | compartment | EC | gene rule | PMID
MNXR4910_i: Succinate-semialdehyde:NADP+ oxidoreductase | 2 H(+) + succinate(2-) + NADPH ⇌ 4-oxobutanoate + H2O + NADP(+) | intracellular | 1.2.1.16, 1.2.1.79 | SG0164 | -
MNXR4909_i: Succinate-semialdehyde:NAD+ oxidoreductase | 2 H(+) + NADH(2-) + succinate(2-) ⇌ 4-oxobutanoate + H2O + NAD(+) | intracellular | 1.2.1.16, 1.2.1.24 | SG0164 | -
MNXR111_i: 3,4-dihydroxyphenylethyleneglycol:NAD+ oxidoreductase | 3,4-dihydroxyphenylethyleneglycol + NAD(+) ⇌ H(+) + NADH(2-) + 3,4-dihydroxymandelaldehyde | intracellular | 1.1.1.1 | SG1372 | -
MNXR59271_i: 4-hydroxy-2-oxo-heptandioate succinate semialdehyde-lyase (pyruvate-forming) | 4-oxobutanoate + pyruvate ⇌ 4-hydroxy-2-ketopimelate | intracellular | 4.1.2.-, 4.1.2.n4 | SGP1_0040 | -
MNXR32524_i: L-tyrosine:2-oxoglutarate aminotransferase | 2-oxoglutarate + L-tyrosine zwitterion ⇌ 3-(4-hydroxyphenyl)pyruvate + L-glutamate | intracellular | 2.6.1.1, 2.6.1.5, 2.6.1.57, 2.6.1.9 | SG1006 or SG1128 or SG2131 | -
MNXR14134_i: L-Tyrosine:oxygen oxidoreductase (deaminating) | H(+) + H2O + dioxygen + L-tyrosine zwitterion ⇌ H(+) + NH4(+) + 3-(4-hydroxyphenyl)pyruvate + hydrogen peroxide | intracellular | 1.4.3.2 | SG1006 or SG1128 or SG2131 | -
MNXR18726_i: L-tyrosine:pyruvate aminotransferase | pyruvate + L-tyrosine zwitterion ⇌ 3-(4-hydroxyphenyl)pyruvate + L-alanine zwitterion | intracellular | 2.6.1.58 | SG1006 or SG1128 or SG2131 | -